Fatty acid elongation in Lacticaseibacillus rhamnosus
Subsystem of Lactobacillus rhamnosus strain 870_LRHA (Tjmoutinho/Lactobacillus), a genome-scale metabolic model of Lacticaseibacillus rhamnosus. It holds 6 reactions and 1 gene.
The model file names no subsystems; reactions are grouped by the subsystem or pathway that their identifiers have in BiGG, VMH, KEGG or MetaCyc, so a group may be only a fragment of its pathway.

- Acetyl-CoA + Hexanoyl-CoA <=> CoA + 3-Oxooctanoyl-CoA in the cytosol. Hexanoyl-CoA:acetyl-CoA C-acyltransferase (EC 2.3.1.16), encoded by 47715__SBML_DOTlSBML_DOT__peg_._442.
- Acetyl-CoA + Octanoyl-CoA <=> CoA + 3-Oxodecanoyl-CoA in the cytosol. Octanoyl-CoA:acetyl-CoA C-acyltransferase (EC 2.3.1.16), encoded by 47715__SBML_DOTlSBML_DOT__peg_._442.
- Acetyl-CoA + Myristoyl-CoA <=> CoA + 3-Oxopalmitoyl-CoA in the cytosol. myristoyl-CoA:acetylCoA C-myristoyltransferase (EC 2.3.1.155, 2.3.1.16), encoded by 47715__SBML_DOTlSBML_DOT__peg_._442.
- Acetyl-CoA + Decanoyl-CoA <=> CoA + 3-Oxododecanoyl-CoA in the cytosol. Decanoyl-CoA:acetyl-CoA C-acyltransferase (EC 2.3.1.16), encoded by 47715__SBML_DOTlSBML_DOT__peg_._442.
- Acetyl-CoA + Butyryl-CoA <=> CoA + 3-Oxohexanoyl-CoA in the cytosol. butanoyl-CoA:acetyl-CoA C-butanoyltransferase (EC 2.3.1.16, 2.3.1.9), encoded by 47715__SBML_DOTlSBML_DOT__peg_._442 or 47715__SBML_DOTlSBML_DOT__peg_._442.
- Acetyl-CoA + Lauroyl-CoA <=> CoA + 3-Oxotetradecanoyl-CoA in the cytosol. Lauroyl-CoA:acetyl-CoA C-acyltransferase (EC 2.3.1.16), encoded by 47715__SBML_DOTlSBML_DOT__peg_._442.